Glutathione metabolism - Actinobacillus pleuropneumoniae JL03 (serotype 3)
KEGG pathway apj00480
Organism: Actinobacillus pleuropneumoniae JL03 (serotype 3) (Prokaryotes > Bacteria > other Gammaproteobacteria > Actinobacillus)
Projected from a reference pathway through KEGG orthologs, so not all of it need apply to this organism.
Class: Metabolism > Metabolism of other amino acids

Glutathione biosynthesis, glutamate => glutathione (module M00118, partly present)
1) L-Glutamate => gamma-L-Glutamyl-L-cysteine. ATP + L-Glutamate + L-Cysteine <=> ADP + Orthophosphate + gamma-L-Glutamyl-L-cysteine (R00894, EC 6.3.2.2). Catalysed by glutamate---cysteine ligase: gshA (APJL_1439).
2) gamma-L-Glutamyl-L-cysteine => Glutathione. ATP + gamma-L-Glutamyl-L-cysteine + Glycine <=> ADP + Orthophosphate + Glutathione (R00497, EC 6.3.2.3). Catalysed by glutamate---cysteine ligase / glutathione synthase: gshA.

Further reactions
  NADPH + Glutathione disulfide => NADP+ + Glutathione. 2 Glutathione + NADP+ <=> Glutathione disulfide + NADPH + H+ (R00115, EC 1.8.1.7). Catalysed by glutathione reductase (NADPH): lpd (APJL_1255).
  Cys-Gly => Glycine + L-Cysteine. Cys-Gly + H2O <=> L-Cysteine + Glycine (R00899, EC 3.4.11.1, 3.4.11.2, 3.4.11.23, 3.4.13.-). Catalysed by leucyl aminopeptidase: pepA (APJL_1116); aminopeptidase N: pepN (APJL_1358); dipeptidase D: pepD (APJL_0262); PepB aminopeptidase: pepB (APJL_0409).
  RX + Glutathione => R-S-Glutathione. RX + Glutathione <=> Halide + R-S-Glutathione (R03522, EC 2.5.1.18). Catalysed by glutathione S-transferase: gst (APJL_1550), ureX (APJL_1648).
  R-S-Cysteinylglycine => S-Substituted L-cysteine + Glycine. R-S-Cysteinylglycine + H2O <=> S-Substituted L-cysteine + Glycine (R04951, EC 3.4.11.1, 3.4.11.2, 3.4.11.23, 3.4.13.-). Catalysed by leucyl aminopeptidase: pepA; aminopeptidase N: pepN; dipeptidase D: pepD; PepB aminopeptidase: pepB.
  Glutathione => Glutathione disulfide. 2 Glutathione + ROOH <=> Glutathione disulfide + H2O + ROH (R12578, EC 1.11.1.27). Catalysed by glutathione-dependent peroxiredoxin: APJL_1507.
  NADP+ => NADPH. 6-Phospho-D-gluconate + NADP+ <=> D-Ribulose 5-phosphate + CO2 + NADPH + H+ (R01528, EC 1.1.1.44). Catalysed by 6-phosphogluconate dehydrogenase: gnd (APJL_1319).
  NADP+ => NADPH. beta-D-Glucose 6-phosphate + NADP+ <=> D-Glucono-1,5-lactone 6-phosphate + NADPH + H+ (R02736, EC 1.1.1.363, 1.1.1.49). Catalysed by glucose-6-phosphate 1-dehydrogenase: zwf (APJL_1324).
